A KEGG organism pathway
Organism: Salmonella enterica subsp. enterica serovar Typhi Ty2 (Prokaryotes > Bacteria > Enterobacteria > Salmonella)
Derived from the reference map by orthology, which does not show that the pathway is active here.

Genes
* prlA (t4085): preprotein translocase subunit [K03076]
* secE (t3480): preprotein translocase SecE subunit [K03073]
* secG (t3210): export membrane protein [K03075]
* secD (t2456): export membrane protein SecD [K03072]
* secF (t2455): export membrane protein SecF [K03074]
* yajC (t2457): putative membrane protein [K03210]
* yidC (t3678): putative membrane protein [K03217]
* secA (t0140): preprotein translocase SecA subunit [K03070; EC 7.4.2.8]
* secB (t3818): export protein SecB [K03071]
* yacA (t0139): conserved hypothetical protein [K13301]
* ffh (t2632): signal recognition particle protein [K03106; EC 3.6.5.4]
* ffs (t4640): 4.5S RNA; component of signal recognition particle [K01983]
* ftsY (t3951): cell division protein [K03110]
* tatA (t3324): sec-independent protein translocase protein [K03116]
* tatB (t3323): sec-independent protein translocase protein [K03117]
* tatC (t3322): sec-independent protein translocase protein [K03118]
* tatE (t2235): sec-independent protein translocase protein TatE [K03425]
* lepB (t0275): signal peptidase I [K03100; EC 3.4.21.89]
* lspA (t0049): lipoprotein signal peptidase [K03101; EC 3.4.23.36]

This pathway is Protein export - Salmonella enterica subsp. enterica serovar Typhi Ty2.
KEGG pathway stt03060
Class: Genetic Information Processing > Folding, sorting and degradation

The protein export is the active transport of proteins from the cytoplasm to the exterior of the cell, or to the periplasmic compartment in Gram-negative bacteria. The sec dependent pathway is the general protein export system that transports newly synthesized proteins into or across the cell membrane. The translocation channel is formed from a conserved trimeric membrane protein complex, called the Sec61/SecY complex. The twin-arginine translocation (Tat) pathway is another protein transport system that transports folded proteins in bacteria, archaea, and chloroplasts. Many Tat systems comprise three functionally different membrane proteins, TatA, TatB, and TatC, but TatA and TatE seem to have overlapping functions, with TatA having by far the more important role.
